Pathway: Biosynthesis of cofactors - Plasmodium falciparum 3D7
KEGG pathway pfa01240
Organism: Plasmodium falciparum 3D7 (Eukaryotes > Protists > Alveolates > Apicomplexans)
Genes are placed on KEGG's reference pathway by orthology. The organism may not use every step.
Class: Pathway map

[Tetrahydrofolate biosynthesis, mediated by PTPS, GTP => THF (module M00841, complete in this genome)]
Step 1: GTP => Formamidopyrimidine nucleoside triphosphate. GTP + H2O <=> Formamidopyrimidine nucleoside triphosphate (R00428, EC 3.5.4.16). Catalysed by GTP cyclohydrolase IA: PF3D7_1224000.
Step 2: Formamidopyrimidine nucleoside triphosphate => 2,5-Diaminopyrimidine nucleoside triphosphate. Formamidopyrimidine nucleoside triphosphate + H2O <=> 2,5-Diaminopyrimidine nucleoside triphosphate + Formate (R05046, EC 3.5.4.16). Catalysed by GTP cyclohydrolase IA: PF3D7_1224000.
Step 3: 2,5-Diaminopyrimidine nucleoside triphosphate <=> 2,5-Diamino-6-(5'-triphosphoryl-3',4'-trihydroxy-2'-oxopentyl)-amino-4-oxopyrimidine (R05048, EC 3.5.4.16). Catalysed by GTP cyclohydrolase IA: PF3D7_1224000.
Step 4: 2,5-Diamino-6-(5'-triphosphoryl-3',4'-trihydroxy-2'-oxopentyl)-amino-4-oxopyrimidine => 7,8-Dihydroneopterin 3'-triphosphate. 7,8-Dihydroneopterin 3'-triphosphate + H2O <=> 2,5-Diamino-6-(5'-triphosphoryl-3',4'-trihydroxy-2'-oxopentyl)-amino-4-oxopyrimidine (R04639, EC 3.5.4.16). Catalysed by GTP cyclohydrolase IA: PF3D7_1224000.
Step 5: 7,8-Dihydroneopterin 3'-triphosphate => 6-(Hydroxymethyl)-7,8-dihydropterin. 7,8-Dihydroneopterin 3'-triphosphate <=> 6-(Hydroxymethyl)-7,8-dihydropterin + Glycolaldehyde triphosphate (R11719, EC 4.1.2.60). Catalysed by dihydroneopterin triphosphate aldolase (PTPS-III) / 6-pyruvoyltetrahydropterin synthase: PF3D7_0628000.
Step 6: 6-(Hydroxymethyl)-7,8-dihydropterin => 6-Hydroxymethyl-7,8-dihydropterin diphosphate. ATP + 6-(Hydroxymethyl)-7,8-dihydropterin <=> AMP + 6-Hydroxymethyl-7,8-dihydropterin diphosphate (R03503, EC 2.7.6.3). Catalysed by 2-amino-4-hydroxy-6-hydroxymethyldihydropteridine diphosphokinase / dihydropteroate synthase: PF3D7_0810800.
Step 7: 6-Hydroxymethyl-7,8-dihydropterin diphosphate => Dihydropteroate. 6-Hydroxymethyl-7,8-dihydropterin diphosphate + 4-Aminobenzoate <=> Diphosphate + Dihydropteroate (R03067, EC 2.5.1.15). Catalysed by 2-amino-4-hydroxy-6-hydroxymethyldihydropteridine diphosphokinase / dihydropteroate synthase: PF3D7_0810800.
- Alternative to steps 6-7: 6-(Hydroxymethyl)-7,8-dihydropterin => Dihydropteroate. 6-(Hydroxymethyl)-7,8-dihydropterin + 4-Aminobenzoate <=> Dihydropteroate + H2O (R03066, EC 2.5.1.15). Catalysed by 2-amino-4-hydroxy-6-hydroxymethyldihydropteridine diphosphokinase / dihydropteroate synthase: PF3D7_0810800.
Step 8: Dihydropteroate => Dihydrofolate. ATP + Dihydropteroate + L-Glutamate <=> ADP + Orthophosphate + Dihydrofolate (R02237, EC 6.3.2.12, 6.3.2.17). Catalysed by dihydrofolate synthase / folylpolyglutamate synthase: PF3D7_1324800.
Step 9: Dihydrofolate <=> Tetrahydrofolate. Tetrahydrofolate + NAD+ <=> Dihydrofolate + NADH + H+ (R00936, EC 1.5.1.3). Catalysed by dihydrofolate reductase / thymidylate synthase: PF3D7_0417200. Alternatively: Tetrahydrofolate + NADP+ <=> Dihydrofolate + NADPH + H+ (R00939, EC 1.5.1.3). Catalysed by dihydrofolate reductase / thymidylate synthase: PF3D7_0417200.

[Pyrimidine ribonucleotide biosynthesis, UMP => UDP/UTP,CDP/CTP (module M00052, complete in this genome)]
Step 1: UMP <=> UDP. ATP + UMP <=> ADP + UDP (R00158, EC 2.7.4.14). Catalysed by UMP-CMP kinase: PF3D7_0111500.
Step 2: UDP <=> UTP. ATP + UDP <=> ADP + UTP (R00156, EC 2.7.4.6). Catalysed by nucleoside-diphosphate kinase: PF3D7_0605600, PF3D7_1366500.
Step 3: UTP => CTP. ATP + UTP + Ammonia <=> ADP + Orthophosphate + CTP (R00571, EC 6.3.4.2). Catalysed by CTP synthase: PF3D7_1410200. Alternatively: ATP + UTP + L-Glutamine + H2O <=> ADP + Orthophosphate + CTP + L-Glutamate (R00573, EC 6.3.4.2). Catalysed by CTP synthase: PF3D7_1410200.
Step 4: CTP <=> CDP. ATP + CDP <=> ADP + CTP (R00570, EC 2.7.4.6). Catalysed by nucleoside-diphosphate kinase: PF3D7_0605600, PF3D7_1366500.

[Adenine ribonucleotide biosynthesis, IMP => ADP,ATP (module M00049, complete in this genome)]
Step 1: IMP => N6-(1,2-Dicarboxyethyl)-AMP. GTP + IMP + L-Aspartate <=> GDP + Orthophosphate + N6-(1,2-Dicarboxyethyl)-AMP (R01135, EC 6.3.4.4). Catalysed by adenylosuccinate synthase: PF3D7_1354500.
Step 2: N6-(1,2-Dicarboxyethyl)-AMP => AMP. N6-(1,2-Dicarboxyethyl)-AMP <=> Fumarate + AMP (R01083, EC 4.3.2.2). Catalysed by adenylosuccinate lyase: PF3D7_0206700.
Step 3: AMP => ADP. ATP + AMP <=> 2 ADP (R00127, EC 2.7.4.3). Catalysed by adenylate kinase: PF3D7_0415600, PF3D7_0816900, PF3D7_1008900; adenylate kinase: PF3D7_0110900.
Step 4: ADP => ATP. ATP + NDP <=> ADP + Nucleoside triphosphate (R00331, EC 2.7.4.6). Catalysed by nucleoside-diphosphate kinase: PF3D7_0605600, PF3D7_1366500.

[Pimeloyl-ACP biosynthesis, BioC-BioH pathway, malonyl-ACP => pimeloyl-ACP (module M00572, partly present)]
Step 1: Malonyl-[acyl-carrier protein] => Malonyl-[acp] methyl ester. Reaction R09543. No gene is listed for this step.
Step 2: Malonyl-[acp] methyl ester => 3-Ketoglutaryl-[acp] methyl ester. Malonyl-[acp] methyl ester + Malonyl-[acyl-carrier protein] <=> 3-Ketoglutaryl-[acp] methyl ester + CO2 + Acyl-carrier protein (R10115, EC 2.3.1.179). Catalysed by 3-oxoacyl-[acyl-carrier-protein] synthase II: PF3D7_0626300.
Step 3: 3-Ketoglutaryl-[acp] methyl ester => 3-Hydroxyglutaryl-[acp] methyl ester. 3-Ketoglutaryl-[acp] methyl ester + NADPH + H+ <=> 3-Hydroxyglutaryl-[acp] methyl ester + NADP+ (R10116, EC 1.1.1.100). Catalysed by 3-oxoacyl-[acyl-carrier protein] reductase: PF3D7_0922900.
Step 4: 3-Hydroxyglutaryl-[acp] methyl ester => Enoylglutaryl-[acp] methyl ester. 3-Hydroxyglutaryl-[acp] methyl ester <=> Enoylglutaryl-[acp] methyl ester + H2O (R10117, EC 4.2.1.59). Catalysed by 3-hydroxyacyl-[acyl-carrier-protein] dehydratase: PF3D7_1323000.
Step 5: Enoylglutaryl-[acp] methyl ester => Glutaryl-[acp] methyl ester. Enoylglutaryl-[acp] methyl ester + NADPH + H+ <=> Glutaryl-[acp] methyl ester + NADP+ (R10118, EC 1.3.1.10). Catalysed by enoyl-[acyl-carrier protein] reductase I: PF3D7_0615100.
Step 6: Glutaryl-[acp] methyl ester => 3-Ketopimeloyl-[acp] methyl ester. Glutaryl-[acp] methyl ester + Malonyl-[acyl-carrier protein] <=> 3-Ketopimeloyl-[acp] methyl ester + CO2 + Acyl-carrier protein (R10119, EC 2.3.1.179). Catalysed by 3-oxoacyl-[acyl-carrier-protein] synthase II: PF3D7_0626300.
Step 7: 3-Ketopimeloyl-[acp] methyl ester => 3-Hydroxypimeloyl-[acp] methyl ester. 3-Ketopimeloyl-[acp] methyl ester + NADPH + H+ <=> 3-Hydroxypimeloyl-[acp] methyl ester + NADP+ (R10120, EC 1.1.1.100). Catalysed by 3-oxoacyl-[acyl-carrier protein] reductase: PF3D7_0922900.
Step 8: 3-Hydroxypimeloyl-[acp] methyl ester => Enoylpimeloyl-[acp] methyl ester. 3-Hydroxypimeloyl-[acp] methyl ester <=> Enoylpimeloyl-[acp] methyl ester + H2O (R10121, EC 4.2.1.59). Catalysed by 3-hydroxyacyl-[acyl-carrier-protein] dehydratase: PF3D7_1323000.
Step 9: Enoylpimeloyl-[acp] methyl ester => Pimeloyl-[acyl-carrier protein] methyl ester. Enoylpimeloyl-[acp] methyl ester + NADPH + H+ <=> Pimeloyl-[acyl-carrier protein] methyl ester + NADP+ (R10122, EC 1.3.1.10). Catalysed by enoyl-[acyl-carrier protein] reductase I: PF3D7_0615100.
Step 10: Pimeloyl-[acyl-carrier protein] methyl ester => Pimeloyl-[acyl-carrier protein]. Reaction R09725. No gene is listed for this step.

[De novo pyrimidine biosynthesis, glutamine (+ PRPP) => UMP (module M00051, partly present)]
Step 1: L-Glutamine => Carbamoyl phosphate. 2 ATP + L-Glutamine + HCO3- + H2O <=> 2 ADP + Orthophosphate + L-Glutamate + Carbamoyl phosphate (R00575, EC 6.3.5.5). Catalysed by carbamoyl-phosphate synthase: PF3D7_1308200.
Step 2: Carbamoyl phosphate => N-Carbamoyl-L-aspartate. Carbamoyl phosphate + L-Aspartate <=> Orthophosphate + N-Carbamoyl-L-aspartate (R01397, EC 2.1.3.2). Catalysed by aspartate carbamoyltransferase catalytic subunit: PF3D7_1344800.
Step 3: N-Carbamoyl-L-aspartate => (S)-Dihydroorotate. (S)-Dihydroorotate + H2O <=> N-Carbamoyl-L-aspartate (R01993, EC 3.5.2.3). Catalysed by dihydroorotase: PF3D7_1472900.
Step 4: (S)-Dihydroorotate => Orotate. (S)-Dihydroorotate + Quinone <=> Orotate + Hydroquinone (R01868, EC 1.3.5.2). Catalysed by dihydroorotate dehydrogenase: PF3D7_0603300.
Step 5: Orotate + 5-Phospho-alpha-D-ribose 1-diphosphate => Orotidine 5'-phosphate. Orotidine 5'-phosphate + Diphosphate <=> Orotate + 5-Phospho-alpha-D-ribose 1-diphosphate (R01870, EC 2.4.2.10). Catalysed by orotate phosphoribosyltransferase: PF3D7_0512700.
Step 6: Orotidine 5'-phosphate => UMP. Orotidine 5'-phosphate <=> UMP + CO2 (R00965, EC 4.1.1.23). Catalysed by orotidine-5'-phosphate decarboxylase: PF3D7_1023200.

[Heme biosynthesis, plants and bacteria, glutamate => heme (module M00121, partly present)]
Step 1: L-Glutamate => L-Glutamyl-tRNA(Glu). tRNA(Glu) + L-Glutamate + ATP <=> L-Glutamyl-tRNA(Glu) + Diphosphate + AMP (R05578, EC 6.1.1.17). Catalysed by glutamyl-tRNA synthetase: PF3D7_1349200, PF3D7_1357200.
Step 2: L-Glutamyl-tRNA(Glu) => (S)-4-Amino-5-oxopentanoate. Reaction R04109. No gene is listed for this step.
Step 3: (S)-4-Amino-5-oxopentanoate => 5-Aminolevulinate. Reaction R02272. No gene is listed for this step.
Step 4: 5-Aminolevulinate => Porphobilinogen. Reaction R00036. No gene is listed for this step.
Step 5: Porphobilinogen => Hydroxymethylbilane. 4 Porphobilinogen + H2O <=> Hydroxymethylbilane + 4 Ammonia (R00084, EC 2.5.1.61). Catalysed by hydroxymethylbilane synthase: PF3D7_1209600.
Step 6: Hydroxymethylbilane => Uroporphyrinogen III. Reaction R03165. No gene is listed for this step.
Step 7: Uroporphyrinogen III => Coproporphyrinogen III. Uroporphyrinogen III <=> Coproporphyrinogen III + 4 CO2 (R03197, EC 4.1.1.37). Catalysed by uroporphyrinogen decarboxylase: PF3D7_0607300.
Step 8: Coproporphyrinogen III => Protoporphyrinogen IX. Coproporphyrinogen III + Oxygen <=> Protoporphyrinogen IX + 2 CO2 + 2 H2O (R03220, EC 1.3.3.3). Catalysed by coproporphyrinogen III oxidase: PF3D7_1142400.
Step 9: Protoporphyrinogen IX => Protoporphyrin. Protoporphyrinogen IX + 3 Oxygen <=> Protoporphyrin + 3 Hydrogen peroxide (R03222, EC 1.3.3.4). Catalysed by protoporphyrinogen/coproporphyrinogen III oxidase: PF3D7_1028100.
Step 10: Protoporphyrin => Heme. Protoporphyrin + Fe2+ <=> Heme + 2 H+ (R00310, EC 4.98.1.1). Catalysed by protoporphyrin/coproporphyrin ferrochelatase: PF3D7_1364900.

[Lipoic acid biosynthesis, plants and bacteria, octanoyl-ACP => dihydrolipoyl-E2/H (module M00881, partly present)]
Step 1: Octanoyl-[acp] => [Lipoyl-carrier protein E2]-N6-octanoyl-L-lysine. Octanoyl-[acp] + Lipoyl-carrier protein E2 <=> [Lipoyl-carrier protein E2]-N6-octanoyl-L-lysine + Acyl-carrier protein (R12427, EC 2.3.1.181). Catalysed by lipoyl-AMP:Nepsilon-lysine lipoyltransferase / lipoyl(octanoyl) transferase: PF3D7_0923600.
Step 2: [Lipoyl-carrier protein E2]-N6-octanoyl-L-lysine => Enzyme N6-(dihydrolipoyl)lysine. [Lipoyl-carrier protein E2]-N6-octanoyl-L-lysine + [Fe-S] cluster scaffold protein carrying a [4Fe-4S]2+ cluster + 2 S-Adenosyl-L-methionine + 2 Reduced [2Fe-2S] ferredoxin + 8 H+ <=> Enzyme N6-(dihydrolipoyl)lysine + [Fe-S] cluster scaffold protein + 2 Hydrogen sulfide + 4 Fe2+ + 2 L-Methionine + 2 5'-Deoxyadenosine + 2 Oxidized [2Fe-2S] ferredoxin (R12423, EC 2.8.1.8). Catalysed by lipoyl synthase: PF3D7_1344600.
Step 3: From the substrate of step 1: Octanoyl-[acp] => [Glycine cleavage system H]-N6-octanoyl-L-lysine. Reaction R12428. No gene is listed for this step.
Step 4: [Glycine cleavage system H]-N6-octanoyl-L-lysine => Dihydrolipoylprotein. [Glycine cleavage system H]-N6-octanoyl-L-lysine + [Fe-S] cluster scaffold protein carrying a [4Fe-4S]2+ cluster + 2 S-Adenosyl-L-methionine + 2 Reduced [2Fe-2S] ferredoxin + 8 H+ <=> Dihydrolipoylprotein + [Fe-S] cluster scaffold protein + 2 Hydrogen sulfide + 4 Fe2+ + 2 L-Methionine + 2 5'-Deoxyadenosine + 2 Oxidized [2Fe-2S] ferredoxin (R12424, EC 2.8.1.8). Catalysed by lipoyl synthase: PF3D7_1344600.

[Glutathione biosynthesis, glutamate => glutathione (module M00118, partly present)]
Step 1: L-Glutamate => gamma-L-Glutamyl-L-cysteine. ATP + L-Glutamate + L-Cysteine <=> ADP + Orthophosphate + gamma-L-Glutamyl-L-cysteine (R00894, EC 6.3.2.2). Catalysed by glutamate---cysteine ligase catalytic subunit: PF3D7_0918900.
Step 2: gamma-L-Glutamyl-L-cysteine => Glutathione. ATP + gamma-L-Glutamyl-L-cysteine + Glycine <=> ADP + Orthophosphate + Glutathione (R00497, EC 6.3.2.3). Catalysed by glutathione synthase: PF3D7_0512200.

[Further reactions]
- FMN => FAD. ATP + FMN <=> Diphosphate + FAD (R00161, EC 2.7.7.2). Catalysed by FAD synthetase: PF3D7_1015000.
- 4-Amino-5-hydroxymethyl-2-methylpyrimidine diphosphate + 2-(2-Carboxy-4-methylthiazol-5-yl)ethyl phosphate => Thiamin monophosphate. 4-Amino-5-hydroxymethyl-2-methylpyrimidine diphosphate + 2-(2-Carboxy-4-methylthiazol-5-yl)ethyl phosphate <=> Thiamin monophosphate + Diphosphate + CO2 (R10712, EC 2.5.1.3). Catalysed by thiamine-phosphate pyrophosphorylase: PF3D7_0614000.
- 2-Methoxy-6-all-trans-polyprenyl-1,4-benzoquinol => 5-Methoxy-2-methyl-3-(all-trans-polyprenyl)benzene-1,4-diol. S-Adenosyl-L-methionine + 2-Methoxy-6-all-trans-polyprenyl-1,4-benzoquinol <=> S-Adenosyl-L-homocysteine + 5-Methoxy-2-methyl-3-(all-trans-polyprenyl)benzene-1,4-diol (R09737, EC 2.1.1.201). Catalysed by 2-methoxy-6-polyprenyl-1,4-benzoquinol methylase: PF3D7_0204900.
- Coproporphyrinogen III => Coproporphyrin III. Coproporphyrinogen III + 3 Oxygen <=> Coproporphyrin III + 3 Hydrogen peroxide (R04178, EC 1.3.3.15). Catalysed by protoporphyrinogen/coproporphyrinogen III oxidase: PF3D7_1028100.
- Coproporphyrin III => Fe-coproporphyrin III. Fe-coproporphyrin III + 2 H+ <=> Coproporphyrin III + Fe2+ (R11329, EC 4.99.1.9). Catalysed by protoporphyrin/coproporphyrin ferrochelatase: PF3D7_1364900.
- Deamino-NAD+ => NAD+. ATP + Deamino-NAD+ + L-Glutamine + H2O <=> AMP + Diphosphate + NAD+ + L-Glutamate (R00257, EC 6.3.5.1). Catalysed by NAD+ synthase (glutamine-hydrolysing): PF3D7_0926700.
- 3-Methoxy-4-hydroxy-5-polyprenylbenzoate => 2-Polyprenyl-6-methoxyphenol. 3-Methoxy-4-hydroxy-5-polyprenylbenzoate <=> 2-Polyprenyl-6-methoxyphenol + CO2 (R08772, EC 4.1.1.130). Catalysed by 4-hydroxy-3-methoxy-5-polyprenylbenzoate decarboxylase: PF3D7_1112200.
- D-Mannose 6-phosphate <=> D-Mannose 1-phosphate (R01818, EC 5.4.2.8). Catalysed by phosphomannomutase: PF3D7_1017400.
- D-Mannose 1-phosphate => GDP-mannose. GTP + D-Mannose 1-phosphate <=> Diphosphate + GDP-mannose (R00885, EC 2.7.7.13). Catalysed by mannose-1-phosphate guanylyltransferase: PF3D7_1420900.
- Glycine => 5-Aminolevulinate. Succinyl-CoA + Glycine <=> 5-Aminolevulinate + CoA + CO2 (R00830, EC 2.3.1.37). Catalysed by 5-aminolevulinate synthase: PF3D7_1246100.
- (R)-4'-Phosphopantothenoyl-L-cysteine => Pantetheine 4'-phosphate. (R)-4'-Phosphopantothenoyl-L-cysteine <=> Pantetheine 4'-phosphate + CO2 (R03269, EC 4.1.1.36). Catalysed by phosphopantothenoylcysteine decarboxylase: PF3D7_0816100.
- Thiamine => Thiamin diphosphate. ATP + Thiamine <=> AMP + Thiamin diphosphate (R00619, EC 2.7.6.2). Catalysed by thiamine pyrophosphokinase: PF3D7_0924300.
- Pantothenate => D-4'-Phosphopantothenate. ATP + Pantothenate <=> ADP + D-4'-Phosphopantothenate (R03018, EC 2.7.1.33). Catalysed by type II pantothenate kinase: PF3D7_1420600.
- Dephospho-CoA => CoA. ATP + Dephospho-CoA <=> ADP + CoA (R00130, EC 2.7.1.24). Catalysed by dephospho-CoA kinase: PF3D7_1443700.
- Tetrahydrofolate => 5,10-Methylenetetrahydrofolate. 5,10-Methylenetetrahydrofolate + Glycine + H2O <=> Tetrahydrofolate + L-Serine (R00945, EC 2.1.2.1). Catalysed by glycine hydroxymethyltransferase: PF3D7_1235600.
- D-Ribose 5-phosphate + D-Glyceraldehyde 3-phosphate + L-Glutamine => Pyridoxal phosphate. D-Ribose 5-phosphate + D-Glyceraldehyde 3-phosphate + L-Glutamine <=> Pyridoxal phosphate + L-Glutamate + 3 H2O + Orthophosphate (R10089, EC 4.3.3.6). Catalysed by pyridoxal 5'-phosphate synthase pdxS subunit: PF3D7_0621200; pyridoxal 5'-phosphate synthase pdxT subunit: PF3D7_1116200.1.
- 7,8-Dihydroneopterin 3'-triphosphate => 7,8-Dihydroneopterin. 7,8-Dihydroneopterin 3'-triphosphate + 3 H2O <=> 7,8-Dihydroneopterin + 3 Orthophosphate (R04620, EC 3.1.3.1). Catalysed by alkaline phosphatase D: PF3D7_0912400.
- Chorismate => 4-Amino-4-deoxychorismate. Chorismate + L-Glutamine <=> 4-Amino-4-deoxychorismate + L-Glutamate (R01716, EC 2.6.1.85). Catalysed by para-aminobenzoate synthetase: PF3D7_0922400.
- Heme => Heme O. Heme + H2O + trans,trans-Farnesyl diphosphate <=> Heme O + Diphosphate (R07411, EC 2.5.1.141). Catalysed by heme o synthase: PF3D7_0519300.
- Heme O => Heme A. Heme O + H2O + 2 Acceptor <=> Heme A + 2 Reduced acceptor (R07412, EC 1.17.99.9). Catalysed by heme a synthase: PF3D7_1435000.
- GTP => 7,8-Dihydroneopterin 3'-triphosphate. GTP + H2O <=> 7,8-Dihydroneopterin 3'-triphosphate + Formate (R00424, EC 3.5.4.16). Catalysed by GTP cyclohydrolase IA: PF3D7_1224000.
- 7,8-Dihydroneopterin 3'-triphosphate => 6-Pyruvoyltetrahydropterin. 7,8-Dihydroneopterin 3'-triphosphate <=> 6-Pyruvoyltetrahydropterin + Triphosphate (R04286, EC 4.2.3.12). Catalysed by dihydroneopterin triphosphate aldolase (PTPS-III) / 6-pyruvoyltetrahydropterin synthase: PF3D7_0628000.
- 4-Methyl-5-(2-phosphooxyethyl)thiazole + 4-Amino-5-hydroxymethyl-2-methylpyrimidine diphosphate => Thiamin monophosphate. 4-Amino-5-hydroxymethyl-2-methylpyrimidine diphosphate + 4-Methyl-5-(2-phosphooxyethyl)thiazole <=> Diphosphate + Thiamin monophosphate (R03223, EC 2.5.1.3). Catalysed by thiamine-phosphate pyrophosphorylase: PF3D7_0614000.
- NAD+ => NADP+. ATP + NAD+ <=> ADP + NADP+ (R00104, EC 2.7.1.23). Catalysed by NAD+ kinase: PF3D7_0913300.
- Dihydrofolate <=> Folate. Dihydrofolate + NAD+ <=> Folate + NADH + H+ (R02235, EC 1.5.1.3). Catalysed by dihydrofolate reductase / thymidylate synthase: PF3D7_0417200.
- Folate => Tetrahydrofolate. Tetrahydrofolate + 2 NAD+ <=> Folate + 2 NADH + 2 H+ (R00937, EC 1.5.1.3). Catalysed by dihydrofolate reductase / thymidylate synthase: PF3D7_0417200.
- Tetrahydrofolate <=> THF-L-glutamate. ATP + Tetrahydrofolate + L-Glutamate <=> ADP + Orthophosphate + THF-L-glutamate (R00942, EC 6.3.2.17). Catalysed by dihydrofolate synthase / folylpolyglutamate synthase: PF3D7_1324800.
- Folate => Tetrahydrofolate. Tetrahydrofolate + 2 NADP+ <=> Folate + 2 NADPH + 2 H+ (R00940, EC 1.5.1.3). Catalysed by dihydrofolate reductase / thymidylate synthase: PF3D7_0417200.
- Dihydrofolate <=> Folate. Dihydrofolate + NADP+ <=> Folate + NADPH + H+ (R02236, EC 1.5.1.3). Catalysed by dihydrofolate reductase / thymidylate synthase: PF3D7_0417200.
- 5-(2-Hydroxyethyl)-4-methylthiazole => 4-Methyl-5-(2-phosphooxyethyl)thiazole. ATP + 5-(2-Hydroxyethyl)-4-methylthiazole <=> ADP + 4-Methyl-5-(2-phosphooxyethyl)thiazole (R04448, EC 2.7.1.50). Catalysed by hydroxyethylthiazole kinase: PF3D7_1239600.
- Enzyme N6-(dihydrolipoyl)lysine <=> Enzyme N6-(lipoyl)lysine. Enzyme N6-(dihydrolipoyl)lysine + NAD+ <=> Enzyme N6-(lipoyl)lysine + NADH + H+ (R07618, EC 1.8.1.4). Catalysed by dihydrolipoyl dehydrogenase: PF3D7_0815900, PF3D7_1232200.
- Pyridoxal <=> Pyridoxal phosphate. ATP + Pyridoxal <=> ADP + Pyridoxal phosphate (R00174, EC 2.7.1.35). Catalysed by pyridoxine kinase: PF3D7_0616000.
- L-Methionine => S-Adenosyl-L-methionine. Orthophosphate + Diphosphate + S-Adenosyl-L-methionine <=> ATP + L-Methionine + H2O (R00177, EC 2.5.1.6). Catalysed by S-adenosylmethionine synthetase: PF3D7_0922200.
- Nicotinate => Nicotinate D-ribonucleotide. Nicotinate D-ribonucleotide + Diphosphate + ADP + Orthophosphate <=> Nicotinate + 5-Phospho-alpha-D-ribose 1-diphosphate + ATP + H2O + H+ (R01724, EC 6.3.4.21). Catalysed by nicotinate phosphoribosyltransferase: PF3D7_0629100.
- Pyridoxine <=> Pyridoxine phosphate. ATP + Pyridoxine <=> ADP + Pyridoxine phosphate (R01909, EC 2.7.1.35). Catalysed by pyridoxine kinase: PF3D7_0616000.
- L-Cysteine => [Enzyme]-S-sulfanylcysteine. [Enzyme]-cysteine + L-Cysteine <=> [Enzyme]-S-sulfanylcysteine + L-Alanine (R07460, EC 2.8.1.7). Catalysed by cysteine desulfurase: PF3D7_0727200.
- Octanoic acid => [Lipoyl-carrier protein E2]-N6-octanoyl-L-lysine. ATP + Octanoic acid + Lipoyl-carrier protein E2 <=> [Lipoyl-carrier protein E2]-N6-octanoyl-L-lysine + AMP + Diphosphate (R12429, EC 6.3.1.20). Catalysed by lipoate---protein ligase: PF3D7_1314600.
- THF-polyglutamate <=> THF-polyglutamate. ATP + THF-polyglutamate(n) + L-Glutamate <=> ADP + Orthophosphate + THF-polyglutamate(n+1) (R04241, EC 6.3.2.17). Catalysed by dihydrofolate synthase / folylpolyglutamate synthase: PF3D7_1324800.

[Modules complete in this genome]
- Adenine ribonucleotide biosynthesis, IMP => ADP,ATP (M00049)
- Pyrimidine ribonucleotide biosynthesis, UMP => UDP/UTP,CDP/CTP (M00052)
- Tetrahydrofolate biosynthesis, mediated by PTPS, GTP => THF (M00841)
- Pyridoxal phosphate biosynthesis, R5P + glyceraldehyde-3P + glutamine => pyridoxal-P (M00916)
